One subsystem of SRR9206178.asm1 (Gibbons-Lab/2021_microbiome_course_data), a genome-scale metabolic model of an organism or community that the file does not name: 27 reactions and 38 genes.
The model file names no subsystems; reactions are grouped by the subsystem or pathway that their identifiers have in BiGG, VMH, KEGG or MetaCyc, so a group may be only a fragment of its pathway.

1. ATP synthase (four protons for one ATP) (periplasm), EC 3.6.3.14
   ADP [cytosol] + 4 H+ [periplasm] + Phosphate [cytosol] <=> ATP [cytosol] + H2O [cytosol] + 3 H+ [cytosol]
   Genes: (k141_17_526 and k141_17_527) or (k141_17_527 and k141_17_534) or (k141_17_527 and k141_17_531 and k141_17_534) or (k141_17_527 and k141_17_529 and k141_17_531 and k141_17_534)

2. Calcium transport via ABC system, EC 3.6.3.8
   ATP [cytosol] + Calcium [extracellular space] + H2O [cytosol] => ADP [cytosol] + Calcium [cytosol] + H+ [cytosol] + Phosphate [cytosol]
   Genes: k141_6_15

3. Cytochrome oxidase bd (ubiquinol-8: 2 protons)
   2 H+ [cytosol] + 0.5 O2 [cytosol] + Ubiquinol-8 [cytosol] => H2O [cytosol] + 2 H+ [extracellular space] + Ubiquinone-8 [cytosol]
   Genes: k141_17_849

4. Cytochrome oxidase bd (ubiquinol-8: 2 protons) (periplasm)
   2 H+ [cytosol] + 0.5 O2 [cytosol] + Ubiquinol-8 [cytosol] => H2O [cytosol] + 2 H+ [periplasm] + Ubiquinone-8 [cytosol]
   Genes: k141_17_849

5. Hydrogenase (ubiquinone-8: 2 protons) (periplasm)
   Hydrogen [cytosol] + 2 H+ [cytosol] + Ubiquinone-8 [cytosol] => 2 H+ [periplasm] + Ubiquinol-8 [cytosol]
   Genes: k141_32_187

6. D-lactate dehydrogenase
   D-Lactate + Ubiquinone-8 => Pyruvate + Ubiquinol-8  (cytosol)
   Genes: k141_13_245

7. Pyruvate oxidase
   H2O + Pyruvate + Ubiquinone-8 => Acetate + CO2 + Ubiquinol-8  (cytosol)
   Genes: k141_33_42

8. L-Lactate dehydrogenase (ubiquinone), EC 1.1.2.3
   L-Lactate + Ubiquinone-8 => Pyruvate + Ubiquinol-8  (cytosol)
   Genes: k141_58_145

9. NADH dehydrogenase (ubiquinone-8 & 3 protons) (periplasm), EC 1.6.5.3
   4 H+ [cytosol] + Nicotinamide adenine dinucleotide - reduced [cytosol] + Ubiquinone-8 [cytosol] => 3 H+ [periplasm] + Nicotinamide adenine dinucleotide [cytosol] + Ubiquinol-8 [cytosol]
   Genes: (k141_32_181 and k141_32_183 and k141_32_185 and k141_32_186 and k141_32_187 and k141_32_188) or (k141_32_179 and k141_32_181 and k141_32_182 and k141_32_183 and k141_32_186 and k141_32_187 and k141_32_188) or (k141_32_179 and k141_32_181 and k141_32_183 and k141_32_185 and k141_32_186 and k141_32_187 and k141_32_188)

10. NADH dehydrogenase (demethylmenaquinone-8 & 3 protons) (periplasm), EC 1.6.5.3
   2-Demethylmenaquinone 8 [cytosol] + 4 H+ [cytosol] + Nicotinamide adenine dinucleotide - reduced [cytosol] => 2-Demethylmenaquinol 8 [cytosol] + 3 H+ [periplasm] + Nicotinamide adenine dinucleotide [cytosol]
   Genes: (k141_32_181 and k141_32_183 and k141_32_185 and k141_32_186 and k141_32_187 and k141_32_188) or (k141_32_179 and k141_32_181 and k141_32_183 and k141_32_185 and k141_32_186 and k141_32_187 and k141_32_188)

11. NADH dehydrogenase (ubiquinone-8 )
   H+ + Nicotinamide adenine dinucleotide - reduced + Ubiquinone-8 => Nicotinamide adenine dinucleotide + Ubiquinol-8  (cytosol)
   Genes: k141_32_179 or k141_51_48 or (k141_32_180 and k141_32_181 and k141_32_183 and k141_32_185 and k141_32_186 and k141_32_187)

12. NADH dehydrogenase (demethylmenaquinone-8 & 0 protons)
   2-Demethylmenaquinone 8 + H+ + Nicotinamide adenine dinucleotide - reduced => 2-Demethylmenaquinol 8 + Nicotinamide adenine dinucleotide  (cytosol)
   Genes: k141_51_48 or (k141_32_181 and k141_32_185 and k141_32_186 and k141_32_187 and k141_32_188) or (k141_32_180 and k141_32_181 and k141_32_183 and k141_32_185 and k141_32_186 and k141_32_187)

13. NAD transhydrogenase, EC 1.6.1.1, 1.6.1.2, 1.6.1.3
   Nicotinamide adenine dinucleotide + Nicotinamide adenine dinucleotide phosphate - reduced => Nicotinamide adenine dinucleotide - reduced + Nicotinamide adenine dinucleotide phosphate  (cytosol)
   Genes: k141_29_33 or k141_29_47

14. Nitrite Reductase (NADH), EC 1.7.1.15, 1.7.1.4
   5 H+ + 3 Nicotinamide adenine dinucleotide - reduced + Nitrite => 2 H2O + 3 Nicotinamide adenine dinucleotide + Ammonium  (cytosol)
   Genes: k141_13_371

15. Polyphosphate kinase
   ATP + Phosphate => ADP + Diphosphate  (cytosol)
   Genes: k141_17_84 or k141_33_56 or k141_58_251

16. Polyphosphate kinase
   ATP + Diphosphate => ADP + Inorganic triphosphate  (cytosol)
   Genes: k141_17_84 or k141_33_56 or k141_58_251

17. Quinol monooxygenase (Ubiquinol-8)
   2 O2 + Ubiquinol-8 => 2 H+ + 2 Superoxide anion + Ubiquinone-8  (cytosol)

18. Succinate dehyrdogenase
   Flavin adenine dinucleotide reduced + Ubiquinone-8 => Flavin adenine dinucleotide oxidized + Ubiquinol-8  (cytosol)
   Genes: k141_33_27

19. Succinate dehydrogenase (irreversible)
   Ubiquinone-8 + Succinate => Fumarate + Ubiquinol-8  (cytosol)
   Genes: k141_4_52 or (k141_4_109 and k141_4_52)

20. NAD(P) transhydrogenase (periplasm), EC 1.6.1.1
   2 H+ [periplasm] + Nicotinamide adenine dinucleotide - reduced [cytosol] + Nicotinamide adenine dinucleotide phosphate [cytosol] => 2 H+ [cytosol] + Nicotinamide adenine dinucleotide [cytosol] + Nicotinamide adenine dinucleotide phosphate - reduced [cytosol]
   Genes: k141_29_47

21. Thioredoxin reductase (NADPH), EC 1.6.4.5, 1.8.1.9
   H+ + Nicotinamide adenine dinucleotide phosphate - reduced + Oxidized thioredoxin => Nicotinamide adenine dinucleotide phosphate + Reduced thioredoxin  (cytosol)
   Genes: k141_17_58 or k141_29_200 or k141_30_249 or k141_32_43 or k141_42_73 or (k141_30_249 and k141_42_73) or (k141_32_43 and k141_42_73) or (k141_29_173 and k141_32_43 and k141_42_73)

22. Cytochrome oxidase bd (menaquinol-8: 2 protons) (periplasm)
   2 H+ [cytosol] + Menaquinol 8 [cytosol] + 0.5 O2 [cytosol] => H2O [cytosol] + 2 H+ [periplasm] + Menaquinone 8 [cytosol]
   Genes: k141_17_849 or (k141_17_588 and k141_17_849 and k141_30_330)

23. L-Lactate dehydrogenase (menaquinone), EC 1.1.2.3
   L-Lactate + Menaquinone 8 => Menaquinol 8 + Pyruvate  (cytosol)
   Genes: k141_58_145

24. Trithionate Reductase
   Menaquinol 8 [cytosol] + Trithionate [periplasm] => 4 H+ [cytosol] + Menaquinone 8 [cytosol] + Sulfite [periplasm] + Thiosulfate [periplasm]

25. NADH dehydrogenase (menaquinone-8 & 0 protons)
   H+ + Menaquinone 8 + Nicotinamide adenine dinucleotide - reduced => Menaquinol 8 + Nicotinamide adenine dinucleotide  (cytosol)
   Genes: k141_51_48 or (k141_32_181 and k141_32_185 and k141_32_186 and k141_32_187 and k141_32_188) or (k141_32_180 and k141_32_181 and k141_32_183 and k141_32_185 and k141_32_186 and k141_32_187)

26. NADH dehydrogenase (menaquinone-8 & 3 protons) (periplasm), EC 1.6.5.3
   4 H+ [cytosol] + Menaquinone 8 [cytosol] + Nicotinamide adenine dinucleotide - reduced [cytosol] => 3 H+ [periplasm] + Menaquinol 8 [cytosol] + Nicotinamide adenine dinucleotide [cytosol]
   Genes: (k141_32_181 and k141_32_183 and k141_32_185 and k141_32_186 and k141_32_187 and k141_32_188) or (k141_32_179 and k141_32_181 and k141_32_183 and k141_32_185 and k141_32_186 and k141_32_187 and k141_32_188)

27. NADPH Quinone Reductase (Menaquinone-8)
   H+ + Menaquinone 8 + Nicotinamide adenine dinucleotide phosphate - reduced => Menaquinol 8 + Nicotinamide adenine dinucleotide phosphate  (cytosol)
   Genes: k141_42_98

Subsystem: Oxidative Phosphorylation